Transport, periplasmatic in Escherichia coli 2747800 (part 2 of 6)
Subsystem of AGORA2 Escherichia coli 2747800, a genome-scale metabolic model of Escherichia coli 2747800, version 2.01. It holds 1161 reactions.

178. Adenosylcobalamin diffusion extracellular to periplasm (ADOCBLtex)
   Adenosylcobalamin [extracellular space] ⇌ Adenosylcobalamin [periplasm]

179. Adenosylcobalamin transport via ABC system, periplasmatic (ADOCBLabcpp)
   Adenosylcobalamin [periplasm] + ATP [cytosol] + H2O [cytosol] → Adenosylcobalamin [cytosol] + ADP [cytosol] + H+ [cytosol] + phosphate [cytosol]

180. Release of B12 by SIMPle Diffusion, periplasmatic (CBLTDepp)
   Adenosylcobalamin [cytosol] → Adenosylcobalamin [periplasm]

181. 2-Oxoglutarate diffusion extracellular to periplasm (AKGtex)
   2-Oxoglutarate [extracellular space] ⇌ 2-Oxoglutarate [periplasm]

182. 2-oxoglutarate reversible transport via symport, periplasmatic (AKGt2rpp)
   2-Oxoglutarate [periplasm] + H+ [periplasm] ⇌ 2-Oxoglutarate [cytosol] + H+ [cytosol]

183. L-alanyl-L-aspartate diffusion extracellular to periplasm (ALAASPtex)
   L-alanyl-L-aspartate [extracellular space] ⇌ L-alanyl-L-aspartate [periplasm]

184. L-alanyl-L-aspartate transport via ABC system, periplasmatic (ALAASPabcpp)
   L-alanyl-L-aspartate [periplasm] + ATP [cytosol] + H2O [cytosol] → ADP [cytosol] + L-alanyl-L-aspartate [cytosol] + H+ [cytosol] + phosphate [cytosol]

185. L-alanyl-L-glutamine diffusion extracellular to periplasm (ALAGLNtex)
   L-alanyl-L-glutamine [extracellular space] ⇌ L-alanyl-L-glutamine [periplasm]

186. L-alanyl-L-glutamine transport via ABC system, periplasmatic (ALAGLNabcpp)
   L-alanyl-L-glutamine [periplasm] + ATP [cytosol] + H2O [cytosol] → ADP [cytosol] + L-alanyl-L-glutamine [cytosol] + H+ [cytosol] + phosphate [cytosol]

187. L-alanyl-L-glutamate diffusion extracellular to periplasm (ALAGLUtex)
   L-alanyl-L-glutamate [extracellular space] ⇌ L-alanyl-L-glutamate [periplasm]

188. L-alanyl-L-glutamate transport via ABC system, periplasmatic (ALAGLUabcpp)
   L-alanyl-L-glutamate [periplasm] + ATP [cytosol] + H2O [cytosol] → ADP [cytosol] + L-alanyl-L-glutamate [cytosol] + H+ [cytosol] + phosphate [cytosol]

189. L-alanylglycine diffusion extracellular to periplasm (ALAGLYtex)
   L-alanylglycine [extracellular space] ⇌ L-alanylglycine [periplasm]

190. L-alanylglycine transport via ABC system, periplasmatic (ALAGLYabcpp)
   L-alanylglycine [periplasm] + ATP [cytosol] + H2O [cytosol] → ADP [cytosol] + L-alanylglycine [cytosol] + H+ [cytosol] + phosphate [cytosol]

191. L-alanyl-L-histidine diffusion extracellular to periplasm (ALAHIStex)
   L-alanyl-L-histidine [extracellular space] ⇌ L-alanyl-L-histidine [periplasm]

192. L-alanyl-L-histidine transport via ABC system, periplasmatic (ALAHISabcpp)
   L-alanyl-L-histidine [periplasm] + ATP [cytosol] + H2O [cytosol] → ADP [cytosol] + L-alanyl-L-histidine [cytosol] + H+ [cytosol] + phosphate [cytosol]

193. L-alanyl-L-leucine diffusion extracellular to periplasm (ALALEUtex)
   L-alanyl-L-leucine [extracellular space] ⇌ L-alanyl-L-leucine [periplasm]

194. L-alanyl-L-leucine transport via ABC system, periplasmatic (ALALEUabcpp)
   L-alanyl-L-leucine [periplasm] + ATP [cytosol] + H2O [cytosol] → ADP [cytosol] + L-alanyl-L-leucine [cytosol] + H+ [cytosol] + phosphate [cytosol]

195. L-alanyl-L-threonine diffusion extracellular to periplasm (ALATHRtex)
   L-alanyl-L-threonine [extracellular space] ⇌ L-alanyl-L-threonine [periplasm]

196. L-alanyl-L-threonine transport via ABC system, periplasmatic (ALATHRabcpp)
   L-alanyl-L-threonine [periplasm] + ATP [cytosol] + H2O [cytosol] → ADP [cytosol] + L-alanyl-L-threonine [cytosol] + H+ [cytosol] + phosphate [cytosol]

197. D-alanine diffusion extracellular to periplasm (ALA_Dtex)
   D-alanine [extracellular space] ⇌ D-alanine [periplasm]

198. D-Alanine Transport via Proton Symport, periplasmatic (DALAt2rpp)
   D-alanine [periplasm] + H+ [periplasm] ⇌ D-alanine [cytosol] + H+ [cytosol]

199. L-alanine diffusion extracellular to periplasm (ALA_Ltex)
   L-alanine [extracellular space] ⇌ L-alanine [periplasm]

200. Transport of Alanine via Pat4, periplasmatic (ALAPAT4tepp)
   L-alanine [periplasm] ⇌ L-alanine [cytosol]

201. L-alanine transport in via proton symport, periplasmatic (ALAt2pp)
   L-alanine [periplasm] + H+ [periplasm] → L-alanine [cytosol] + H+ [cytosol]

202. Allantoin diffusion extracellular to periplasm (ALLTNtex)
   Allantoin [extracellular space] ⇌ Allantoin [periplasm]

203. Allatoin transport in via proton symport, periplasmatic (ALLTNt2rpp)
   Allantoin [periplasm] + H+ [periplasm] ⇌ Allantoin [cytosol] + H+ [cytosol]

204. 4-Hydroxyalprazolam Glucuronide diffusion extracellular to periplasm (ALPZ_4OH_GLCtex)
   4-Hydroxyalprazolam Glucuronide [extracellular space] ⇌ 4-Hydroxyalprazolam Glucuronide [periplasm]

205. Glucuronate transport in via proton symport 4-Hydroxyalprazolam Glucuronide, periplasmatic (ALPZ_4OH_GLCt2pp)
   4-Hydroxyalprazolam Glucuronide [periplasm] + H+ [periplasm] → 4-Hydroxyalprazolam Glucuronide [cytosol] + H+ [cytosol]

206. beta-glucuronidase reaction product export 4-Hydroxyalprazolam, periplasmatic (ALPZ_4OHtepp)
   4-Hydroxyalprazolam [cytosol] → 4-Hydroxyalprazolam [periplasm]

207. 4-Hydroxyalprazolam diffusion extracellular to periplasm (ALPZ_4OHtex)
   4-Hydroxyalprazolam [extracellular space] ⇌ 4-Hydroxyalprazolam [periplasm]

208. Alpha-Hydroxyalprazolam Glucuronide diffusion extracellular to periplasm (ALPZ_AOH_GLCtex)
   Alpha-Hydroxyalprazolam Glucuronide [extracellular space] ⇌ Alpha-Hydroxyalprazolam Glucuronide [periplasm]

209. Glucuronate transport in via proton symport Alpha-Hydroxyalprazolam Glucuronide, periplasmatic (ALPZ_AOH_GLCt2pp)
   Alpha-Hydroxyalprazolam Glucuronide [periplasm] + H+ [periplasm] → Alpha-Hydroxyalprazolam Glucuronide [cytosol] + H+ [cytosol]

210. beta-glucuronidase reaction product export Alpha-Hydroxyalprazolam, periplasmatic (ALPZ_AOHtepp)
   Alpha-Hydroxyalprazolam [cytosol] → Alpha-Hydroxyalprazolam [periplasm]

211. Alpha-Hydroxyalprazolam diffusion extracellular to periplasm (ALPZ_AOHtex)
   Alpha-Hydroxyalprazolam [extracellular space] ⇌ Alpha-Hydroxyalprazolam [periplasm]

212. Desmethylalfentanil Glucuronide (AM14 Glucuronide) diffusion extracellular to periplasm (AM14_GLCtex)
   Desmethylalfentanil Glucuronide (AM14 Glucuronide) [extracellular space] ⇌ Desmethylalfentanil Glucuronide (AM14 Glucuronide) [periplasm]

213. Glucuronate transport in via proton symport Desmethylalfentanil Glucuronide (AM14 Glucuronide), periplasmatic (AM14_GLCt2pp)
   Desmethylalfentanil Glucuronide (AM14 Glucuronide) [periplasm] + H+ [periplasm] → Desmethylalfentanil Glucuronide (AM14 Glucuronide) [cytosol] + H+ [cytosol]

214. beta-glucuronidase reaction product export Desmethylalfentanil (AM14), periplasmatic (AM14tepp)
   Desmethylalfentanil (AM14) [cytosol] → Desmethylalfentanil (AM14) [periplasm]

215. Desmethylalfentanil (AM14) diffusion extracellular to periplasm (AM14tex)
   Desmethylalfentanil (AM14) [extracellular space] ⇌ Desmethylalfentanil (AM14) [periplasm]

216. beta-glucuronidase reaction product export AM1c (cyclosporine), periplasmatic (AM1CCStepp)
   AM1c (cyclosporine) [cytosol] → AM1c (cyclosporine) [periplasm]

217. AM1c (cyclosporine) diffusion extracellular to periplasm (AM1CCStex)
   AM1c (cyclosporine) [extracellular space] ⇌ AM1c (cyclosporine) [periplasm]

218. AM1c-glucuronide (cyclosporine) diffusion extracellular to periplasm (AM1CGLCtex)
   AM1c-glucuronide (cyclosporine) [extracellular space] ⇌ AM1c-glucuronide (cyclosporine) [periplasm]

219. Glucuronate transport in via proton symport AM1c-glucuronide (cyclosporine), periplasmatic (AM1CGLCt2pp)
   AM1c-glucuronide (cyclosporine) [periplasm] + H+ [periplasm] → AM1c-glucuronide (cyclosporine) [cytosol] + H+ [cytosol]

220. N-(4-Hydroxyphenyl)Propanamide Glucuronide (AM5 Glucuronide) diffusion extracellular to periplasm (AM5_GLCtex)
   N-(4-Hydroxyphenyl)Propanamide Glucuronide (AM5 Glucuronide) [extracellular space] ⇌ N-(4-Hydroxyphenyl)Propanamide Glucuronide (AM5 Glucuronide) [periplasm]

221. Glucuronate transport in via proton symport N-(4-Hydroxyphenyl)Propanamide Glucuronide (AM5 Glucuronide), periplasmatic (AM5_GLCt2pp)
   N-(4-Hydroxyphenyl)Propanamide Glucuronide (AM5 Glucuronide) [periplasm] + H+ [periplasm] → N-(4-Hydroxyphenyl)Propanamide Glucuronide (AM5 Glucuronide) [cytosol] + H+ [cytosol]

222. beta-glucuronidase reaction product export N-(4-Hydroxyphenyl)Propanamide (AM5), periplasmatic (AM5tepp)
   N-(4-Hydroxyphenyl)Propanamide (AM5) [cytosol] → N-(4-Hydroxyphenyl)Propanamide (AM5) [periplasm]

223. N-(4-Hydroxyphenyl)Propanamide (AM5) diffusion extracellular to periplasm (AM5tex)
   N-(4-Hydroxyphenyl)Propanamide (AM5) [extracellular space] ⇌ N-(4-Hydroxyphenyl)Propanamide (AM5) [periplasm]

224. Desmethylnoralfentanil Glucuronide (AM6 Glucuronide) diffusion extracellular to periplasm (AM6_GLCtex)
   Desmethylnoralfentanil Glucuronide (AM6 Glucuronide) [extracellular space] ⇌ Desmethylnoralfentanil Glucuronide (AM6 Glucuronide) [periplasm]

225. Glucuronate transport in via proton symport Desmethylnoralfentanil Glucuronide (AM6 Glucuronide), periplasmatic (AM6_GLCt2pp)
   Desmethylnoralfentanil Glucuronide (AM6 Glucuronide) [periplasm] + H+ [periplasm] → Desmethylnoralfentanil Glucuronide (AM6 Glucuronide) [cytosol] + H+ [cytosol]

226. beta-glucuronidase reaction product export Desmethylnoralfentanil (AM6), periplasmatic (AM6tepp)
   Desmethylnoralfentanil (AM6) [cytosol] → Desmethylnoralfentanil (AM6) [periplasm]

227. Desmethylnoralfentanil (AM6) diffusion extracellular to periplasm (AM6tex)
   Desmethylnoralfentanil (AM6) [extracellular space] ⇌ Desmethylnoralfentanil (AM6) [periplasm]

228. Carboxylamiodarone Glucuronide (M19) diffusion extracellular to periplasm (AMIO_C_GLCtex)
   Carboxylamiodarone Glucuronide (M19) [extracellular space] ⇌ Carboxylamiodarone Glucuronide (M19) [periplasm]

229. Glucuronate transport in via proton symport Carboxylamiodarone Glucuronide (M19), periplasmatic (AMIO_C_GLCt2pp)
   Carboxylamiodarone Glucuronide (M19) [periplasm] + H+ [periplasm] → Carboxylamiodarone Glucuronide (M19) [cytosol] + H+ [cytosol]

230. beta-glucuronidase reaction product export Carboxylamiodarone (M12), periplasmatic (AMIO_Ctepp)
   Carboxylamiodarone (M12) [cytosol] → Carboxylamiodarone (M12) [periplasm]

231. Carboxylamiodarone (M12) diffusion extracellular to periplasm (AMIO_Ctex)
   Carboxylamiodarone (M12) [extracellular space] ⇌ Carboxylamiodarone (M12) [periplasm]

232. Amiodarone Glucuronide (M16) diffusion extracellular to periplasm (AMIO_GLCtex)
   Amiodarone Glucuronide (M16) [extracellular space] ⇌ Amiodarone Glucuronide (M16) [periplasm]

233. Glucuronate transport in via proton symport Amiodarone Glucuronide (M16), periplasmatic (AMIO_GLCt2pp)
   Amiodarone Glucuronide (M16) [periplasm] + H+ [periplasm] → Amiodarone Glucuronide (M16) [cytosol] + H+ [cytosol]

234. beta-glucuronidase reaction product export Amiodarone, periplasmatic (AMIOtepp)
   Amiodarone [cytosol] → Amiodarone [periplasm]

235. Amiodarone diffusion extracellular to periplasm (AMIOtex)
   Amiodarone [extracellular space] ⇌ Amiodarone [periplasm]

236. Amantadine M6 Glucuronide diffusion extracellular to periplasm (AMNTD_M6_GLCtex)
   Amantadine M6 Glucuronide [extracellular space] ⇌ Amantadine M6 Glucuronide [periplasm]

237. Glucuronate transport in via proton symport Amantadine M6 Glucuronide, periplasmatic (AMNTD_M6_GLCt2pp)
   Amantadine M6 Glucuronide [periplasm] + H+ [periplasm] → Amantadine M6 Glucuronide [cytosol] + H+ [cytosol]

238. beta-glucuronidase reaction product export Oxidation Product Of M3 M6, periplasmatic (AMNTD_M6tepp)
   Oxidation Product Of M3 M6 [cytosol] → Oxidation Product Of M3 M6 [periplasm]

239. Oxidation Product Of M3 M6 diffusion extracellular to periplasm (AMNTD_M6tex)
   Oxidation Product Of M3 M6 [extracellular space] ⇌ Oxidation Product Of M3 M6 [periplasm]

240. 4-Aminobenzoylglycine Glucuronide diffusion extracellular to periplasm (AMN_B_GLY_GLCtex)
   4-Aminobenzoylglycine Glucuronide [extracellular space] ⇌ 4-Aminobenzoylglycine Glucuronide [periplasm]

241. Glucuronate transport in via proton symport 4-Aminobenzoylglycine Glucuronide, periplasmatic (AMN_B_GLY_GLCt2pp)
   4-Aminobenzoylglycine Glucuronide [periplasm] + H+ [periplasm] → 4-Aminobenzoylglycine Glucuronide [cytosol] + H+ [cytosol]

242. beta-glucuronidase reaction product export 4-Aminobenzoylglycine, periplasmatic (AMN_B_GLYtepp)
   4-Aminobenzoylglycine [cytosol] → 4-Aminobenzoylglycine [periplasm]

243. 4-Aminobenzoylglycine diffusion extracellular to periplasm (AMN_B_GLYtex)
   4-Aminobenzoylglycine [extracellular space] ⇌ 4-Aminobenzoylglycine [periplasm]

244. 7-Amino Nitrozepam diffusion extracellular to periplasm (ANZPtex)
   7-Amino Nitrozepam [extracellular space] ⇌ 7-Amino Nitrozepam [periplasm]

245. L-arabinose diffusion extracellular to periplasm (ARAB_Ltex)
   L-arabinose [extracellular space] ⇌ L-arabinose [periplasm]

246. L-arabinose transport via ABC system, periplasmatic (ARBabcpp), EC 3.6.3.17
   L-arabinose [periplasm] + ATP [cytosol] + H2O [cytosol] → ADP [cytosol] + L-arabinose [cytosol] + H+ [cytosol] + phosphate [cytosol]

247. L-arabinose transport via proton symport, periplasmatic (ARBt2rpp)
   L-arabinose [periplasm] + H+ [periplasm] ⇌ L-arabinose [cytosol] + H+ [cytosol]

248. Arbutin diffusion extracellular to periplasm (ARBTtex)
   Arbutin [extracellular space] ⇌ Arbutin [periplasm]

249. arbutin transport via PEP:Pyr PTS, periplasmatic (ARBTptspp)
   Arbutin [periplasm] + Phosphoenolpyruvate [cytosol] → Arbutin 6-phosphate [cytosol] + Pyruvate [cytosol]

250. L-arginine diffusion extracellular to periplasm (ARG_Ltex)
   L-arginine [extracellular space] ⇌ L-arginine [periplasm]

251. Y+Lat2 Utilized Transport, periplasmatic (r1667pp)
   L-arginine [periplasm] + Ornithine [cytosol] ⇌ L-arginine [cytosol] + Ornithine [periplasm]

252. ornithine transport via ABC system, periplasmatic (ORNabcpp), EC 3.6.3.21
   ATP [cytosol] + H2O [cytosol] + Ornithine [periplasm] → ADP [cytosol] + H+ [cytosol] + Ornithine [cytosol] + phosphate [cytosol]

253. putrescine/ornithine antiporter, periplasmatic (PTRCORNt7pp)
   Ornithine [cytosol] + Putrescine [periplasm] ⇌ Ornithine [periplasm] + Putrescine [cytosol]

254. Ornithine diffusion extracellular to periplasm (ORNtex)
   Ornithine [extracellular space] ⇌ Ornithine [periplasm]

255. putrescine excretion (cytosol to extracellular), periplasmatic (PTRCtex2pp)
   Putrescine [cytosol] → Putrescine [periplasm]

256. Putrescine-ABC transport, periplasmatic (PTRCabcpp), EC 3.6.3.31
   ATP [cytosol] + H2O [cytosol] + Putrescine [periplasm] → ADP [cytosol] + H+ [cytosol] + phosphate [cytosol] + Putrescine [cytosol]

257. putrescine transport in via proton symport, periplasmatic (PTRCt2pp)
   H+ [periplasm] + Putrescine [periplasm] → H+ [cytosol] + Putrescine [cytosol]

258. Putrescine diffusion extracellular to periplasm (PTRCtex)
   Putrescine [extracellular space] ⇌ Putrescine [periplasm]

259. L-asparagine diffusion extracellular to periplasm (ASN_Ltex)
   L-asparagine [extracellular space] ⇌ L-asparagine [periplasm]

260. L-asparagine reversible transport via proton symport, periplasmatic (ASNt2rpp)
   L-asparagine [periplasm] + H+ [periplasm] ⇌ L-asparagine [cytosol] + H+ [cytosol]

261. arsenite diffusion extracellular to periplasm (ASO3tex)
   arsenite [extracellular space] ⇌ arsenite [periplasm]

262. arsenite transport via diffusion, periplasmatic (ASO3tpp)
   arsenite [periplasm] ⇌ arsenite [cytosol]

263. arsenate diffusion extracellular to periplasm (ASO4tex)
   arsenate [extracellular space] ⇌ arsenate [periplasm]

264. Arsenate transport via permease, periplasmatic (ASO4tpp)
   arsenate [periplasm] ⇌ arsenate [cytosol]

265. L-aspartate diffusion extracellular to periplasm (ASP_Ltex)
   L-aspartate [extracellular space] ⇌ L-aspartate [periplasm]

266. L-aspartate transport via ABC system, periplasmatic (ASPabcpp), EC 3.6.3.21
   L-aspartate [periplasm] + ATP [cytosol] + H2O [cytosol] → ADP [cytosol] + L-aspartate [cytosol] + H+ [cytosol] + phosphate [cytosol]

267. Aspartate transport via proton symport (2 H) irreversible, periplasmatic (ASPt2_2ipp)
   L-aspartate [periplasm] + 2 H+ [periplasm] → L-aspartate [cytosol] + 2 H+ [cytosol]

268. L-asparate transport via proton symport (3 H), periplasmatic (ASPt2_3pp)
   L-aspartate [periplasm] + 3 H+ [periplasm] → L-aspartate [cytosol] + 3 H+ [cytosol]

269. beta-glucuronidase reaction product export atorvastatin-acid, periplasmatic (ATVACIDtepp)
   atorvastatin-acid [cytosol] → atorvastatin-acid [periplasm]

270. atorvastatin-acid diffusion extracellular to periplasm (ATVACIDtex)
   atorvastatin-acid [extracellular space] ⇌ atorvastatin-acid [periplasm]

271. atorvastatin-acyl-glucuronide / G2 diffusion extracellular to periplasm (ATVACYLGLUCtex)
   atorvastatin-acyl-glucuronide / G2 [extracellular space] ⇌ atorvastatin-acyl-glucuronide / G2 [periplasm]

272. Glucuronate transport in via proton symport atorvastatin-acyl-glucuronide / G2, periplasmatic (ATVACYLGLUCt2pp)
   atorvastatin-acyl-glucuronide / G2 [periplasm] + H+ [periplasm] → atorvastatin-acyl-glucuronide / G2 [cytosol] + H+ [cytosol]

273. atorvastatin-ether-glucuronide -G1 diffusion extracellular to periplasm (ATVETHGLUCtex)
   atorvastatin-ether-glucuronide -G1 [extracellular space] ⇌ atorvastatin-ether-glucuronide -G1 [periplasm]

274. Glucuronate transport in via proton symport atorvastatin-ether-glucuronide -G1, periplasmatic (ATVETHGLUCt2pp)
   atorvastatin-ether-glucuronide -G1 [periplasm] + H+ [periplasm] → atorvastatin-ether-glucuronide -G1 [cytosol] + H+ [cytosol]

275. atorvastatin-lactone-ether-glucuronide / G3 diffusion extracellular to periplasm (ATVLACGLUCtex)
   atorvastatin-lactone-ether-glucuronide / G3 [extracellular space] ⇌ atorvastatin-lactone-ether-glucuronide / G3 [periplasm]

276. Glucuronate transport in via proton symport atorvastatin-lactone-ether-glucuronide / G3, periplasmatic (ATVLACGLUCt2pp)
   atorvastatin-lactone-ether-glucuronide / G3 [periplasm] + H+ [periplasm] → atorvastatin-lactone-ether-glucuronide / G3 [cytosol] + H+ [cytosol]

277. beta-glucuronidase reaction product export atorvastatin-lactone, periplasmatic (ATVLACtepp)
   atorvastatin-lactone [cytosol] → atorvastatin-lactone [periplasm]

278. atorvastatin-lactone diffusion extracellular to periplasm (ATVLACtex)
   atorvastatin-lactone [extracellular space] ⇌ atorvastatin-lactone [periplasm]

279. Bis-(P-Hydroxy-Phenyl)-Pyridyl-2-Methane Glucuronide diffusion extracellular to periplasm (BHPM_GLCtex)
   Bis-(P-Hydroxy-Phenyl)-Pyridyl-2-Methane Glucuronide [extracellular space] ⇌ Bis-(P-Hydroxy-Phenyl)-Pyridyl-2-Methane Glucuronide [periplasm]

280. Glucuronate transport in via proton symport Bis-(P-Hydroxy-Phenyl)-Pyridyl-2-Methane Glucuronide, periplasmatic (BHPM_GLCt2pp)
   Bis-(P-Hydroxy-Phenyl)-Pyridyl-2-Methane Glucuronide [periplasm] + H+ [periplasm] → Bis-(P-Hydroxy-Phenyl)-Pyridyl-2-Methane Glucuronide [cytosol] + H+ [cytosol]

281. beta-glucuronidase reaction product export (Bis-(P-Hydroxyphenyl)-Pyridyl-2-Methane, periplasmatic (BHPMtepp)
   (Bis-(P-Hydroxyphenyl)-Pyridyl-2-Methane [cytosol] → (Bis-(P-Hydroxyphenyl)-Pyridyl-2-Methane [periplasm]

282. (Bis-(P-Hydroxyphenyl)-Pyridyl-2-Methane diffusion extracellular to periplasm (BHPMtex)
   (Bis-(P-Hydroxyphenyl)-Pyridyl-2-Methane [extracellular space] ⇌ (Bis-(P-Hydroxyphenyl)-Pyridyl-2-Methane [periplasm]

283. beta-glucuronidase reaction product export BILR 355, periplasmatic (BILR_355tepp)
   BILR 355 [cytosol] → BILR 355 [periplasm]

284. BILR 355 diffusion extracellular to periplasm (BILR_355tex)
   BILR 355 [extracellular space] ⇌ BILR 355 [periplasm]

285. BILR M10 diffusion extracellular to periplasm (BILR_M10tex)
   BILR M10 [extracellular space] ⇌ BILR M10 [periplasm]

286. Glucuronate transport in via proton symport BILR M10, periplasmatic (BILR_M10t2pp)
   BILR M10 [periplasm] + H+ [periplasm] → BILR M10 [cytosol] + H+ [cytosol]

287. BILR M12 diffusion extracellular to periplasm (BILR_M12tex)
   BILR M12 [extracellular space] ⇌ BILR M12 [periplasm]

288. Glucuronate transport in via proton symport BILR M12, periplasmatic (BILR_M12t2pp)
   BILR M12 [periplasm] + H+ [periplasm] → BILR M12 [cytosol] + H+ [cytosol]

289. beta-glucuronidase reaction product export BILR M14, periplasmatic (BILR_M14tepp)
   BILR M14 [cytosol] → BILR M14 [periplasm]

290. BILR M14 diffusion extracellular to periplasm (BILR_M14tex)
   BILR M14 [extracellular space] ⇌ BILR M14 [periplasm]

291. BILR M15 diffusion extracellular to periplasm (BILR_M15tex)
   BILR M15 [extracellular space] ⇌ BILR M15 [periplasm]

292. Glucuronate transport in via proton symport BILR M15, periplasmatic (BILR_M15t2pp)
   BILR M15 [periplasm] + H+ [periplasm] → BILR M15 [cytosol] + H+ [cytosol]

293. BILR M16 diffusion extracellular to periplasm (BILR_M16tex)
   BILR M16 [extracellular space] ⇌ BILR M16 [periplasm]

294. Glucuronate transport in via proton symport BILR M16, periplasmatic (BILR_M16t2pp)
   BILR M16 [periplasm] + H+ [periplasm] → BILR M16 [cytosol] + H+ [cytosol]

295. beta-glucuronidase reaction product export BILR M7, periplasmatic (BILR_M7tepp)
   BILR M7 [cytosol] → BILR M7 [periplasm]

296. BILR M7 diffusion extracellular to periplasm (BILR_M7tex)
   BILR M7 [extracellular space] ⇌ BILR M7 [periplasm]

297. Bosentan Glucuronide diffusion extracellular to periplasm (BSN_GLCtex)
   Bosentan Glucuronide [extracellular space] ⇌ Bosentan Glucuronide [periplasm]

298. Glucuronate transport in via proton symport Bosentan Glucuronide, periplasmatic (BSN_GLCt2pp)
   Bosentan Glucuronide [periplasm] + H+ [periplasm] → Bosentan Glucuronide [cytosol] + H+ [cytosol]

299. beta-glucuronidase reaction product export Bosentan, periplasmatic (BSNtepp)
   Bosentan [cytosol] → Bosentan [periplasm]

300. Bosentan diffusion extracellular to periplasm (BSNtex)
   Bosentan [extracellular space] ⇌ Bosentan [periplasm]

301. Biotin diffusion extracellular to periplasm (BTNtex)
   Biotin [extracellular space] ⇌ Biotin [periplasm]

302. Biotin uptake via permease (reversible), periplasmatic (BTNT5rpp)
   Biotin [periplasm] ⇌ Biotin [cytosol]

303. butanesulfonate diffusion extracellular to periplasm (BUTSO3tex)
   butanesulfonate [extracellular space] ⇌ butanesulfonate [periplasm]

304. butanesulfonate transport via ABC system, periplasmatic (BUTSO3abcpp)
   ATP [cytosol] + butanesulfonate [periplasm] + H2O [cytosol] → ADP [cytosol] + butanesulfonate [cytosol] + H+ [cytosol] + phosphate [cytosol]

305. Benzamide transport via proton symport, periplasm (BZAMt2rpp)
   Benzamide [periplasm] + H+ [periplasm] ⇌ Benzamide [cytosol] + H+ [cytosol]

306. Benzoic Acid Glucuronide diffusion extracellular to periplasm (BZ_GLCtex)
   Benzoic Acid Glucuronide [extracellular space] ⇌ Benzoic Acid Glucuronide [periplasm]

307. Glucuronate transport in via proton symport Benzoic Acid Glucuronide, periplasmatic (BZ_GLCt2pp)
   Benzoic Acid Glucuronide [periplasm] + H+ [periplasm] → Benzoic Acid Glucuronide [cytosol] + H+ [cytosol]

308. beta-glucuronidase reaction product export Benzoate, periplasmatic (BZtepp)
   benzoate [cytosol] → benzoate [periplasm]

309. benzoate diffusion extracellular to periplasm (BZtex)
   benzoate [extracellular space] ⇌ benzoate [periplasm]

310. chenodeoxycholate diffusion extracellular to periplasm (C02528tex)
   chenodeoxycholate [extracellular space] ⇌ chenodeoxycholate [periplasm]

311. Bile acid transport, chenodeoxycholate, periplasmatic (BIACt2pp)
   chenodeoxycholate [periplasm] + H+ [periplasm] ⇌ chenodeoxycholate [cytosol] + H+ [cytosol]

312. calcium(2+) diffusion extracellular to periplasm (CA2tex), EC 3.6.3.8
   calcium(2+) [extracellular space] ⇌ calcium(2+) [periplasm]

313. Calcium transport via proton antiport, irreversible, periplasmatic (CAt4ipp)
   calcium(2+) [periplasm] + H+ [cytosol] → calcium(2+) [cytosol] + H+ [periplasm]

314. S-carboxy ibuprofen glucuronide diffusion extracellular to periplasm (CARIBUPGLU_Stex)
   S-carboxy ibuprofen glucuronide [extracellular space] ⇌ S-carboxy ibuprofen glucuronide [periplasm]

315. Glucuronate transport in via proton symport (in),S-carboxy ibuprofen glucuronide, periplasmatic (CARIBUPGLU_St2pp)
   S-carboxy ibuprofen glucuronide [periplasm] + H+ [periplasm] → S-carboxy ibuprofen glucuronide [cytosol] + H+ [cytosol]

316. beta-glucuronidase reaction product export,S-carboxy ibuprofen, periplasmatic (CARIBUP_Stepp)
   S-carboxy ibuprofen [cytosol] → S-carboxy ibuprofen [periplasm]

317. S-carboxy ibuprofen diffusion extracellular to periplasm (CARIBUP_Stex)
   S-carboxy ibuprofen [extracellular space] ⇌ S-carboxy ibuprofen [periplasm]

318. Cob(I)alamin diffusion extracellular to periplasm (CBL1tex)
   Cob(I)alamin [extracellular space] ⇌ Cob(I)alamin [periplasm]

319. Cob(1)alamin transport via ABC system, periplasmatic (CBL1abcpp), EC 3.6.3.33
   ATP [cytosol] + Cob(I)alamin [periplasm] + H2O [cytosol] → ADP [cytosol] + Cob(I)alamin [cytosol] + H+ [cytosol] + phosphate [cytosol]

320. Cobalamin secretion, periplasmatic (CBl1tepp)
   Cob(I)alamin [cytosol] → Cob(I)alamin [periplasm]

321. Cob(II)alamin diffusion extracellular to periplasm (CBL2tex)
   Cob(II)alamin [extracellular space] ⇌ Cob(II)alamin [periplasm]

322. Cob(II)alamin transport via ABC system, periplasmatic (CBL2abcpp)
   ATP [cytosol] + Cob(II)alamin [periplasm] + H2O [cytosol] → ADP [cytosol] + Cob(II)alamin [cytosol] + H+ [cytosol] + phosphate [cytosol]

323. Carbamazepine Glucuronide diffusion extracellular to periplasm (CBZ_GLCtex)
   Carbamazepine Glucuronide [extracellular space] ⇌ Carbamazepine Glucuronide [periplasm]

324. Glucuronate transport in via proton symport Carbamazepine Glucuronide, periplasmatic (CBZ_GLCt2pp)
   Carbamazepine Glucuronide [periplasm] + H+ [periplasm] → Carbamazepine Glucuronide [cytosol] + H+ [cytosol]

325. beta-glucuronidase reaction product export Carbamazepine, periplasmatic (CBZtepp)
   Carbamazepine [cytosol] → Carbamazepine [periplasm]

326. Carbamazepine diffusion extracellular to periplasm (CBZtex)
   Carbamazepine [extracellular space] ⇌ Carbamazepine [periplasm]

327. cadmium transport out via ABC system, periplasmatic (CD2abc1pp)
   ATP [cytosol] + Cadmium [cytosol] + H2O [cytosol] → ADP [cytosol] + Cadmium [periplasm] + H+ [cytosol] + phosphate [cytosol]

328. Cadmium diffusion extracellular to periplasm (CD2tex)
   Cadmium [extracellular space] ⇌ Cadmium [periplasm]

329. CD6168 Glucuronide diffusion extracellular to periplasm (CD6168_GLCtex)
   CD6168 Glucuronide [extracellular space] ⇌ CD6168 Glucuronide [periplasm]

330. Glucuronate transport in via proton symport CD6168 Glucuronide, periplasmatic (CD6168_GLCt2pp)
   CD6168 Glucuronide [periplasm] + H+ [periplasm] → CD6168 Glucuronide [cytosol] + H+ [cytosol]

331. beta-glucuronidase reaction product export CD6168, periplasmatic (CD6168tepp)
   CD6168 [cytosol] → CD6168 [periplasm]

332. CD6168 diffusion extracellular to periplasm (CD6168tex)
   CD6168 [extracellular space] ⇌ CD6168 [periplasm]

333. cellobiose diffusion extracellular to periplasm (CELLBtex)
   cellobiose [extracellular space] ⇌ cellobiose [periplasm]

334. cellobiose transport via PEPPyr PTS, periplasmatic (CELBptspp)
   cellobiose [periplasm] + Phosphoenolpyruvate [cytosol] → 6-Phospho-beta-D-glucosyl-(1,4)-D-glucose [cytosol] + Pyruvate [cytosol]

335. L-cysteinylglycine diffusion extracellular to periplasm (CGLYtex)
   L-cysteinylglycine [extracellular space] ⇌ L-cysteinylglycine [periplasm]

336. L-cysteinylglycine transport via ABC system, periplasmatic (CGLYabcpp)
   ATP [cytosol] + L-cysteinylglycine [periplasm] + H2O [cytosol] → ADP [cytosol] + L-cysteinylglycine [cytosol] + H+ [cytosol] + phosphate [cytosol]

337. Chloramphenicol 3-Glucuronide diffusion extracellular to periplasm (CHLPHNCL_GLCtex)
   Chloramphenicol 3-Glucuronide [extracellular space] ⇌ Chloramphenicol 3-Glucuronide [periplasm]

338. Glucuronate transport in via proton symport Chloramphenicol 3-Glucuronide, periplasmatic (CHLPHNCL_GLCt2pp)
   Chloramphenicol 3-Glucuronide [periplasm] + H+ [periplasm] → Chloramphenicol 3-Glucuronide [cytosol] + H+ [cytosol]

339. beta-glucuronidase reaction product export Chloramphenicol, periplasmatic (CHLPHNCLtepp)
   Chloramphenicol [cytosol] → Chloramphenicol [periplasm]

340. Chloramphenicol diffusion extracellular to periplasm (CHLPHNCLtex)
   Chloramphenicol [extracellular space] ⇌ Chloramphenicol [periplasm]

341. Cholate diffusion extracellular to periplasm (CHOLATEtex)
   Cholate [extracellular space] ⇌ Cholate [periplasm]

342. Bile acid transport, cholate, periplasmatic (BIACt1pp)
   Cholate [periplasm] + H+ [periplasm] ⇌ Cholate [cytosol] + H+ [cytosol]

343. Choline diffusion extracellular to periplasm (CHOLtex)
   Choline [extracellular space] ⇌ Choline [periplasm]

344. choline transport via proton symport, reversible, periplasmatic (CHLt2rpp)
   Choline [periplasm] + H+ [periplasm] ⇌ Choline [cytosol] + H+ [cytosol]

345. Citrate diffusion extracellular to periplasm (CITtex)
   Citrate [extracellular space] ⇌ Citrate [periplasm]

346. Citrate transport via succinate antiport, periplasmatic (CITt7pp)
   Citrate [periplasm] + Succinate [cytosol] ⇌ Citrate [cytosol] + Succinate [periplasm]

347. succinate transport via proton symport (2 H), periplasmatic (SUCCt2_2pp)
   2 H+ [periplasm] + Succinate [periplasm] → 2 H+ [cytosol] + Succinate [cytosol]

348. Succinate transport via diffusion, periplasmatic (SUCCtpp)
   Succinate [cytosol] ⇌ Succinate [periplasm]

349. Succintate transport via proton symport (3 H), periplasmatic (SUCCt2_3pp)
   3 H+ [periplasm] + Succinate [periplasm] → 3 H+ [cytosol] + Succinate [cytosol]

350. Succinate diffusion extracellular to periplasm (SUCCtex)
   Succinate [extracellular space] ⇌ Succinate [periplasm]

351. Carboxycelecoxib Glucuronide diffusion extracellular to periplasm (CLCXB_C_GLCtex)
   Carboxycelecoxib Glucuronide [extracellular space] ⇌ Carboxycelecoxib Glucuronide [periplasm]

352. Glucuronate transport in via proton symport Carboxycelecoxib Glucuronide, periplasmatic (CLCXB_C_GLCt2pp)
   Carboxycelecoxib Glucuronide [periplasm] + H+ [periplasm] → Carboxycelecoxib Glucuronide [cytosol] + H+ [cytosol]

353. beta-glucuronidase reaction product export Carboxycelecoxib, periplasmatic (CLCXB_Ctepp)
   Carboxycelecoxib [cytosol] → Carboxycelecoxib [periplasm]

354. Carboxycelecoxib diffusion extracellular to periplasm (CLCXB_Ctex)
   Carboxycelecoxib [extracellular space] ⇌ Carboxycelecoxib [periplasm]

355. Celecoxib Glucuronide diffusion extracellular to periplasm (CLCXB_GLCtex)
   Celecoxib Glucuronide [extracellular space] ⇌ Celecoxib Glucuronide [periplasm]

356. Glucuronate transport in via proton symport Celecoxib Glucuronide, periplasmatic (CLCXB_GLCt2pp)
   Celecoxib Glucuronide [periplasm] + H+ [periplasm] → Celecoxib Glucuronide [cytosol] + H+ [cytosol]

357. beta-glucuronidase reaction product export Celecoxib, periplasmatic (CLCXBtepp)
   Celecoxib [cytosol] → Celecoxib [periplasm]

358. Celecoxib diffusion extracellular to periplasm (CLCXBtex)
   Celecoxib [extracellular space] ⇌ Celecoxib [periplasm]

359. beta-glucuronidase reaction product export Clopidogrel Carboxylic Acid, periplasmatic (CLOBI_Ctepp)
   Clopidogrel Carboxylic Acid [cytosol] → Clopidogrel Carboxylic Acid [periplasm]

360. Clopidogrel Carboxylic Acid diffusion extracellular to periplasm (CLOBI_Ctex)
   Clopidogrel Carboxylic Acid [extracellular space] ⇌ Clopidogrel Carboxylic Acid [periplasm]

361. Clopidogrel Acyl-Beta-D-Glucuronide diffusion extracellular to periplasm (CLOBI_GLCtex)
   Clopidogrel Acyl-Beta-D-Glucuronide [extracellular space] ⇌ Clopidogrel Acyl-Beta-D-Glucuronide [periplasm]

362. Glucuronate transport in via proton symport Clopidogrel Acyl-Beta-D-Glucuronide, periplasmatic (CLOBI_GLCt2pp)
   Clopidogrel Acyl-Beta-D-Glucuronide [periplasm] + H+ [periplasm] → Clopidogrel Acyl-Beta-D-Glucuronide [cytosol] + H+ [cytosol]

363. Chloride diffusion extracellular to periplasm (CLtex)
   Chloride [extracellular space] ⇌ Chloride [periplasm]

364. Major Facilitator(MFS) TCDB:2.A.1.14.6, periplasmatic (r2137pp)
   Chloride [periplasm] ⇌ Chloride [cytosol]

365. carbon dioxide diffusion extracellular to periplasm (CO2tex)
   CO2 [extracellular space] ⇌ CO2 [periplasm]

366. CO2 Transporter via Diffusion, periplasmatic (CO2tpp)
   CO2 [periplasm] ⇌ CO2 [cytosol]

367. Co2+ diffusion extracellular to periplasm (COBALT2tex)
   Co2+ [extracellular space] ⇌ Co2+ [periplasm]

368. cobalt transport in/out via permease (no H+), periplasmatic (COBALTt5pp)
   Co2+ [cytosol] ⇌ Co2+ [periplasm]

369. L-Carnitine diffusion extracellular to periplasm (CRNtex)
   L-Carnitine [extracellular space] ⇌ L-Carnitine [periplasm]

370. Carnitine/butyrobetaine antiporter, periplasmatic (CRNt7pp)
   L-Carnitine [periplasm] + gamma-butyrobetaine [cytosol] ⇌ L-Carnitine [cytosol] + gamma-butyrobetaine [periplasm]

371. gamma-butyrobetaine diffusion extracellular to periplasm (GBBTNtex)
   gamma-butyrobetaine [extracellular space] ⇌ gamma-butyrobetaine [periplasm]

372. beta-glucuronidase reaction product export cerivastatin-M1, periplasmatic (CRVSM1tepp)
   cerivastatin-M1 [cytosol] → cerivastatin-M1 [periplasm]

373. cerivastatin-M1 diffusion extracellular to periplasm (CRVSM1tex)
   cerivastatin-M1 [extracellular space] ⇌ cerivastatin-M1 [periplasm]

374. beta-glucuronidase reaction product export cerivastatin-M23, periplasmatic (CRVSM23tepp)
   cerivastatin-M23 [cytosol] → cerivastatin-M23 [periplasm]

375. cerivastatin-M23 diffusion extracellular to periplasm (CRVSM23tex)
   cerivastatin-M23 [extracellular space] ⇌ cerivastatin-M23 [periplasm]

376. cytosine diffusion extracellular to periplasm (CSNtex)
   cytosine [extracellular space] ⇌ cytosine [periplasm]

377. cytosine transport in via proton symport, periplasmatic (CSNt2pp)
   cytosine [periplasm] + H+ [periplasm] → cytosine [cytosol] + H+ [cytosol]